PWY-8328 in an organism or community that the file does not name
Subsystem of ecoli (jotech/gapseq), a genome-scale metabolic model of an organism or community that the file does not name. It holds 3 reactions and 2 genes.

reaction | equation | compartment | EC | gene rule | PMID
Acetate:CoA ligase (AMP-forming) | ATP + CoA + Acetate -> PPi + H+ + AMP + Acetyl-CoA | cytosol | 6.2.1.1 | NP_414869.1 or NP_418493.1 | -
ATP:acetate adenylyltransferase | ATP + Acetate -> PPi + Acetyl adenylate | cytosol | 6.2.1.1 | NP_414869.1 or NP_418493.1 | -
acetyl adenylate:CoA acetyltransferase | CoA + Acetyl adenylate -> H+ + AMP + Acetyl-CoA | cytosol | 6.2.1.1 | NP_414869.1 or NP_418493.1 | -